Model Exported from COBRA Toolbox (hongzhonglu/yeast_GEM_multi_omics_analysis), a genome-scale metabolic model of Saccharomyces cerevisiae S288C: subsystems with one or two reactions

Carnitine metabolism
- (R)-carnitine + acetyl-CoA -> CoA + O-acetylcarnitine in the cytoplasm. carnitine O-acetyltransferase, encoded by YAT1 [YAR035W] or YAT2 [YER024W].

Glycosylphosphatidylinositol (gpi)-anchor biosynthesis
- 6-(N-acetyl-alpha-D-glucosaminyl)-1-phosphatidyl-1D-myo-inositol + H2O <-> 6-(alpha-D-glucosaminyl)-1-phosphatidyl-1D-myo-inositol + acetate + H+ in the cytoplasm. GPI-anchor assembly, step 2, encoded by GPI12 [YMR281W]. alternative MetaNetX ID MNXR95258 (PR #220) | KEGG ID curated (PR #220)

Transport [e, ce]
- zymosterol (s_1571) <-> zymosterol (s_1568) in the cytoplasm. zymosterol transport, encoded by PDR11 [YIL013C] or AUS1 [YOR011W].

Propanoate metabolism
- dihydroxyacetone phosphate -> methylglyoxal + phosphate in the cytoplasm. methylglyoxal synthase, no gene assigned.

Superoxide metabolism
- 2 H+ + 2 superoxide -> hydrogen peroxide + oxygen in the cytoplasm. superoxide:superoxide oxidoreductase, encoded by SOD2 [YHR008C]. added after new annotation (PR #142) | rxnDirection curated (PR #227)
- 2 H+ + 2 superoxide -> hydrogen peroxide + oxygen in the cytoplasm. superoxide:superoxide oxidoreductase, encoded by SOD1 [YJR104C]. added after new annotation (PR #142) | rxnDirection curated (PR #227)

Transport [m, v]
- Zn(2+) (s_4026) <-> Zn(2+) (s_4027) in the cytoplasm. Zinc transporter YKE4, encoded by ZRC1 [YMR243C] or COT1 [YOR316C]. added after new annotation (PR #142)

Other
- NADP(+) + (S)-benzoin <-> H+ + NADPH + benzil in the cytoplasm. Benzil reductase ((S)-benzoin forming) IRC24 (EC 1.1.1.320) (Increased recombination centers protein 24), encoded by IRC24 [YIR036C]. added after new annotation (PR #142)

Lipoic acid metabolism
- 2 S-adenosyl-L-methionine + Protein N6-(octanoyl)lysine + 2 Sulfur donor <-> 2 L-methionine + Protein N6-(lipoyl)lysine + 2 5'-Deoxyadenosine in the cytoplasm. protein N6-(octanoyl)lysine:sulfur sulfurtransferase, encoded by LIP5 [YOR196C]. added after new annotation (PR #142)
- octanoyl-ACP + 2 S-adenosyl-L-methionine + 2 Sulfur donor <-> 2 L-methionine + Lipoyl-[acp] + 2 5'-Deoxyadenosine in the cytoplasm. octanoyl-[acp]:sulfur sulfurtransferase, encoded by LIP5 [YOR196C]. added after new annotation (PR #142)

Taurine and hypotaurine metabolism
- H2O + cysteamine S-phosphate -> phosphate + cysteamine in the cytoplasm. alkaline phosphatase, no gene assigned.
- oxygen + cysteamine -> H+ + hypotaurine in the cytoplasm. Cysteamine:oxygen oxidoreductase, no gene assigned.